Starch and sucrose metabolism in Brucella canis HSK A52141
Subsystem of Path2Models BMID000000141122, a genome-scale metabolic model of Brucella canis HSK A52141. It holds 10 reactions and 14 genes.
The model assigns no subsystems; reactions are grouped by the KEGG pathway of their KEGG reaction, so a group may be only a fragment of its pathway. Arrows are two-way because the pipeline did not curate directions.

1. alpha-D-Glucose 6-phosphate ketol-isomerase, EC 5.3.1.9
   beta-D-fructofuranose 6-phosphate(2-) ⇌ alpha-D-glucose 6-phosphate(2-)  (intracellular)
   Genes: BCA52141_I1229 or MetaCyc_GJV1_784_MONOMER

2. alpha-D-Glucose 1-phosphate 1,6-phosphomutase, EC 5.4.2.10, 5.4.2.2, 5.4.2.5, 5.4.2.6, 5.4.2.8
   alpha-D-glucose 6-phosphate(2-) ⇌ alpha-D-glucose 1-phosphate(2-)  (intracellular)
   Genes: BCA52141_I1607 or MetaCyc_GJV1_2629_MONOMER or MetaCyc_GJV1_1011_MONOMER

3. UTP:alpha-D-glucose-1-phosphate uridylyltransferase, EC 2.7.7.9
   H(+) + diphosphate(3-) + UDP-D-glucose(2-) ⇌ H(+) + UTP (3-) + alpha-D-glucose 1-phosphate(2-)  (intracellular)
   Genes: BCA52141_II1132 or MetaCyc_GJV1_2898_MONOMER

4. UDP-glucose glucophosphohydrolase, EC 3.6.1.45, 3.6.1.8, 3.6.1.9
   H2O + UDP-D-glucose(2-) ⇌ 2 H(+) + UMP(2-) + alpha-D-glucose 1-phosphate(2-)  (intracellular)
   Genes: BCA52141_I0027

5. CTP:alpha-D-glucose-1-phosphate cytidylyltransferase, EC 2.7.7.33
   H(+) + diphosphate(3-) + CDP-D-glucose(2-) ⇌ H(+) + CTP(3-) + alpha-D-glucose 1-phosphate(2-)  (intracellular)
   Genes: BCA52141_II0566 or MetaCyc_GJV1_2535_MONOMER

6. ATP:alpha-D-glucose 6-phosphotransferase, EC 2.7.1.1, 2.7.1.2
   H(+) + alpha-D-glucose 6-phosphate(2-) + ADP ⇌ ATP + alpha-D-glucose  (intracellular)
   Genes: BCA52141_II1497

7. alpha-D-Glucose 6-phosphate phosphohydrolase, EC 3.1.3.9
   H2O + alpha-D-glucose 6-phosphate(2-) ⇌ phosphate + alpha-D-glucose  (intracellular)
   Genes: BCA52141_II1497

8. UDP-glucose:NAD+ 6-oxidoreductase, EC 1.1.1.22
   H2O + UDP-D-glucose(2-) + 2 NAD(+) ⇌ 3 H(+) + 2 NADH(2-) + UDP-alpha-D-glucuronate(3-)  (intracellular)
   Genes: BCA52141_II0411 or MetaCyc_GJV1_2438_MONOMER

9. ATP:D-fructose 6-phosphotransferase, EC 2.7.1.1, 2.7.1.4
   H(+) + ADP + beta-D-fructofuranose 6-phosphate(2-) ⇌ beta-D-fructofuranose + ATP  (intracellular)
   Genes: BCA52141_I1506

10. beta-D-Glucose 1-phosphate 1,6-phosphomutase, EC 5.4.2.6
   beta-D-glucose 1-phosphate(2-) ⇌ beta-D-glucose 6-phosphate(2-)  (intracellular)

Genes: BCA52141_I1229, MetaCyc_GJV1_784_MONOMER, BCA52141_I1607, MetaCyc_GJV1_2629_MONOMER, MetaCyc_GJV1_1011_MONOMER, BCA52141_II1497, BCA52141_II1132, MetaCyc_GJV1_2898_MONOMER, BCA52141_II0411, MetaCyc_GJV1_2438_MONOMER, BCA52141_I1506, BCA52141_I0027, BCA52141_II0566, MetaCyc_GJV1_2535_MONOMER